output_pathwaytools_ec042 (PaulineGHG/aucomana): L-ornithine biosynthesis I
Organism: an organism or community that the file does not name
5 reactions and 5 genes.

reaction | equation | compartment | EC | gene rule | PMID
ACETYLORNDEACET-RXN: acetylornithine deacetylase | N-acetyl-L-ornithine + H2O → L-ornithine + acetate | cytosol | - | EC042_4332 | -
ACETYLORNTRANSAM-RXN: acetylornithine/succinyldiaminopimelate aminotransferase | 2-oxoglutarate + N-acetyl-L-ornithine ⇌ N-acetyl-L-glutamate 5-semialdehyde + L-glutamate | cytosol | - | EC042_3622 | -
N-ACETYLGLUTPREDUCT-RXN: N-acetyl-gamma-glutamyl-phosphate reductase | N-acetyl-L-glutamate 5-semialdehyde + NADP+ + phosphate ⇌ H+ + N-acetylglutamyl-phosphate + NADPH | cytosol | - | EC042_4333 | -
ACETYLGLUTKIN-RXN: acetylglutamate kinase | N-acetyl-L-glutamate + ATP ⇌ N-acetylglutamyl-phosphate + ADP | cytosol | - | EC042_4334 | -
N-ACETYLTRANSFER-RXN: amino-acid acetyltransferase (N-acetylglutamate synthase) | L-glutamate + acetyl-CoA ⇌ H+ + N-acetyl-L-glutamate + CoA | cytosol | - | EC042_3014 | -

Genes: EC042_4334, EC042_4332, EC042_3622, EC042_4333, EC042_3014